One subsystem of Escherichia coli K12 SEED model (migp11/consistency-analysis), a genome-scale metabolic model of Escherichia coli K-12: 3 reactions and 3 genes.

- NAD + Galactitol 1-phosphate <-> NADH + H+ + D-Tagatose 6-phosphate in the cytosol. Galactitol-1-phosphate:NAD oxidoreductase (EC 1.1.1.251), encoded by peg.2066.
- ATP + D-Tagatose 6-phosphate <-> ADP + D-Tagatose 1,6-biphosphate in the cytosol. ATP:D-tagatose-6-phosphate 1-phosphotransferase (EC 2.7.1.11), encoded by peg.3835.
- D-Tagatose 1,6-biphosphate <-> Glycerone-phosphate + Glyceraldehyde3-phosphate in the cytosol. D-Tagatose 1,6-bisphosphate triosephosphate lyase (EC 4.1.2.40), encoded by peg.2071.

Genes: peg.3835, peg.2066, peg.2071

Subsystem: D-Tagatose and Galactitol Utilization